OptFlux repository model iMLTC806cdf: Channel-type facilitator
Organism: Clostridioides difficile 630
6 reactions.

1. magnesium transporter (Trans_mg)
   Mg2+ [extracellular] → Mg2+ [cytosol]

2. potassium:H+ antiporter (Trans_k4)
   H+ [cytosol] + K+ [extracellular] → H+ [extracellular] + K+ [cytosol]

3. Formate transport (Trans_for)
   formate [extracellular] ⇌ formate [cytosol]

4. nitrite transporter (Trans_no)
   nitrite [extracellular] → nitrite [cytosol]

5. potassium ion chanel (Trans_k3)
   K+ [extracellular] → K+ [cytosol]

6. zinc transporter (Trans_zn)
   Zn2+ [extracellular] → Zn2+ [cytosol]